One subsystem of AGORA2 Staphylococcus aureus M1533, a genome-scale metabolic model of Staphylococcus aureus M1533, version 2.01: 10 reactions and 8 genes.

- ATP + NAD+ => ADP + H+ + NADP+ in the cytosol. NAD Kinase (EC 2.7.1.23), encoded by UEI_RS06575.
- dTTP + NAD+ => dTDP + H+ + NADP+ in the cytosol. NAD kinase (dTTP) (EC 2.7.1.23), encoded by UEI_RS06575.
- phosphate + N-Ribosylnicotinamide <=> H+ + Nicotinamide + alpha-D-Ribose 1-phosphate in the cytosol. Purine-Nucleoside Phosphorylase (EC 2.4.2.-, 2.4.2.1), encoded by UEI_RS12200 or UEI_RS15650.
- H2O + Nicotinamide => Nicotinate + Ammonium in the cytosol. nicotinamidase (EC 3.5.1.19), encoded by UEI_RS11215.
- H+ + Nicotinate + 5-Phospho-alpha-D-ribose 1-diphosphate => Nicotinate D-ribonucleotide + Diphosphate in the cytosol. NAPRTase (EC 2.4.2.11), encoded by UEI_RS11190.
- ATP + H+ + Nicotinate D-ribonucleotide => Deamino-NAD+ + Diphosphate in the cytosol. Nicotinate-Nucleotide Adenylyltransferase (EC 2.7.7.1, 2.7.7.18), encoded by 1158501.3.1093_4.peg.
- ATP + Deamino-NAD+ + Ammonium => AMP + H+ + NAD+ + Diphosphate in the cytosol. NAD synthase (nh3) (EC 6.3.1.5, 6.3.5.1), encoded by 1158501.3.1408.peg.
- 5,6-Dimethylbenzimidazole + Nicotinate D-ribonucleotide => N1-(5-Phospho-alpha-D-ribosyl)-5,6-dimethylbenzimidazole + H+ + Nicotinate in the cytosol. Nicotinate-nucleotide dimethylbenzimidazole phosphoribosyltransferase (EC 2.4.2.21), no gene assigned.
- H+ + Nicotinate + alpha-D-Ribose 1-phosphate <=> Nicotinate D-ribonucleoside + phosphate in the cytosol. nucleotide phosphatase (EC 2.4.2.1), encoded by UEI_RS12200 or UEI_RS15650.
- H2O + Nicotinate D-ribonucleotide => Nicotinate D-ribonucleoside + phosphate in the cytosol. Nicotinate D-Ribonucleotide Phosphohydrolase (EC 3.1.3.-, 3.1.3.5), encoded by UEI_RS15150.

Genes: UEI_RS06575, 1158501.3.1408.peg, UEI_RS11190, UEI_RS11215, 1158501.3.1093_4.peg, UEI_RS12200, UEI_RS15650, UEI_RS15150

Subsystem: NAD metabolism